Peptidoglycan biosynthesis in an organism or community that the file does not name
Subsystem of bin33.mdl (vicru93/Community-scale-metabolic-modelling-in-AD), a genome-scale metabolic model of an organism or community that the file does not name. It holds 8 reactions and 11 genes.
The model file names no subsystems; reactions are grouped by the subsystem or pathway that their identifiers have in BiGG, VMH, KEGG or MetaCyc, so a group may be only a fragment of its pathway.

reaction | equation | compartment | EC | gene rule | PMID
UDP-N-acetylmuramoyl-L-alanyl-D-glutamate:L-lysine gamma-ligase (ADP-forming) | ATP + L-Lysine + UDP-N-acetylmuramoyl-L-alanyl-D-glutamate => ADP + Phosphate + H+ + UDP-N-acetylmuramoyl-L-alanyl-D-glutamyl-L-lysine | cytosol | 6.3.2.7 | bin33.fa_assembly.RAST.CDS.1333 | -
UDP-N-acetyl-D-glucosamine:N-acetyl-alpha-D-muramyl(oyl-L-Ala-gamma-D-Glu-L-Lys-D-Ala-D-Ala)-diphosphoundecaprenol 4-beta-N-acetylglucosaminlytransferase | UDP-N-acetylglucosamine + MurAc(oyl-L-Ala-D-gamma-Glu-L-Lys-D-Ala-D-Ala)-diphospho- undecaprenol <=> UDP + Undecaprenyl-diphospho-N-acetylmuramoyl-(N-acetylglucosamine)-L-alanyl-gamma-D-glutamyl-L-lysyl-D-alanyl-D-alanine | cytosol | 2.4.1.227 | bin33.fa_assembly.RAST.CDS.1027 and bin33.fa_assembly.RAST.CDS.1027_mRNA | -
Undecaprenyl-diphospho-N-acetylmuramoyl-(N-acetylglucosamine)-L-alanyl-gamma-D-glutamyl-L-lysyl-D-alanyl-D-alanine:ammonia ligase (ADP-forming) | ATP + NH3 + Undecaprenyl-diphospho-N-acetylmuramoyl-(N-acetylglucosamine)-L-alanyl-gamma-D-glutamyl-L-lysyl-D-alanyl-D-alanine => ADP + Phosphate + H+ + Undecaprenyl-diphospho-N-acetylmuramoyl-(N-acetylglucosamine)-L-alanyl-D-isoglutaminyl-L-lysyl-D-alanyl-D-alanine | cytosol | 6.3.5.- | bin33.fa_assembly.RAST.CDS.388_mRNA and bin33.fa_assembly.RAST.CDS.388 | -
UDP-N-acetylmuramoyl-L-alanyl-D-glutamyl-L-lysine:alanyl-D-alanine | ATP + Ala-Ala + UDP-N-acetylmuramoyl-L-alanyl-gamma-D-glutamyl-L-lysine => ADP + Phosphate + H+ + UDPMurAc(oyl-L-Ala-D-gamma-Glu-L-Lys-D-Ala-D-Ala) | cytosol | 6.3.2.10 | bin33.fa_assembly.RAST.CDS.547 and bin33.fa_assembly.RAST.CDS.547_mRNA | -
Undecaprenyl-diphosphate phosphohydrolase | H2O + Bactoprenyl diphosphate => Phosphate + 2 H+ + Undecaprenylphosphate | cytosol | 3.6.1.27 | bin33.fa_assembly.RAST.CDS.1548 and bin33.fa_assembly.RAST.CDS.1548_mRNA and bin33.fa_assembly.RAST.CDS.1905 and bin33.fa_assembly.RAST.CDS.1905_mRNA | -
UDP-N-acetylmuramoyl-L-alanyl-gamma-D-glutamyl-meso-2,6-diaminopimeloyl-D-alanyl-D-alanine:undecaprenyl-phosphate phospho-N-acetylmuramoyl-pentapeptide-transferase | Undecaprenylphosphate + UDP-N-acetylmuramoyl-L-alanyl-D-glutamyl-6-carboxy-L-lysyl-D-alanyl- D-alanine => UMP + Undecaprenyl-diphospho-N-acetylmuramoyl-L-alanyl-D-glutamyl-meso-2-6-diaminopimeloyl-D-alanyl-D-alanine | cytosol | 2.7.8.13 | - | -
UDP-N-acetyl-D-glucosamine:undecaprenyl-diphospho-N-acetylmuramoyl-L-alanyl-gamma-D-glutamyl-meso-2,6-diaminopimeloyl-D-alanyl-D-alanine 4-beta-N-acetylglucosaminlytransferase | UDP-N-acetylglucosamine + Undecaprenyl-diphospho-N-acetylmuramoyl-L-alanyl-D-glutamyl-meso-2-6-diaminopimeloyl-D-alanyl-D-alanine <=> UDP + Undecaprenyl-diphospho-N-acetylmuramoyl--N-acetylglucosamine-L-ala-D-glu-meso-2-6-diaminopimeloyl-D-ala-D-ala | cytosol | 2.4.1.227 | bin33.fa_assembly.RAST.CDS.1027 and bin33.fa_assembly.RAST.CDS.1027_mRNA | -
Undecaprenyl-diphospho-N-acetylmuramoyl-(N-acetylglucosamine)- | ATP + NH3 + Undecaprenyl-diphospho-N-acetylmuramoyl--N-acetylglucosamine-L-ala-D-glu-meso-2-6-diaminopimeloyl-D-ala-D-ala => ADP + Phosphate + H+ + Undecaprenyl-diphospho-N-acetylmuramoyl-(N-acetylglucosamine)-L-alanyl-D-glutaminyl-meso-2,6-diaminopimeloyl-D-alanyl-D-alanine | cytosol | 6.3.1.2 | bin33.fa_assembly.RAST.CDS.388_mRNA and bin33.fa_assembly.RAST.CDS.388 | -

Genes: bin33.fa_assembly.RAST.CDS.1027, bin33.fa_assembly.RAST.CDS.1027_mRNA, bin33.fa_assembly.RAST.CDS.1333, bin33.fa_assembly.RAST.CDS.388_mRNA, bin33.fa_assembly.RAST.CDS.388, bin33.fa_assembly.RAST.CDS.547, bin33.fa_assembly.RAST.CDS.547_mRNA, bin33.fa_assembly.RAST.CDS.1548, bin33.fa_assembly.RAST.CDS.1548_mRNA, bin33.fa_assembly.RAST.CDS.1905, bin33.fa_assembly.RAST.CDS.1905_mRNA